Transport, extracellular in Yarrowia lipolytica
Subsystem of v4.1.2 (Halion1/dFBA-Y.lipo), a genome-scale metabolic model of Yarrowia lipolytica. It holds 7 reactions and 2 genes.

reaction | equation | compartment | EC | gene rule | PMID
decane transport e--c | decane [extracellular] ⇌ decane [cytoplasm] | several | - | YALI0B02544g or YALI0C20265g | -
hexadecane transport e--c | hexadecane [extracellular] ⇌ hexadecane [cytoplasm] | several | - | YALI0B02544g or YALI0C20265g | -
isocitrate transport | isocitrate [extracellular] ⇌ isocitrate [cytoplasm] | several | - | - | -
octadecenoate (n-C18:1) transport | linoleate [extracellular] ⇌ linoleate [cytoplasm] | several | - | - | -
dodecane transport e--c | dodecane [extracellular] ⇌ dodecane [cytoplasm] | several | - | YALI0B02544g or YALI0C20265g | -
erythritol transport extracellular | erythritol [cytoplasm] ⇌ erythritol [extracellular] | several | - | - | -
mannitol transport extracellular | D-mannitol [cytoplasm] ⇌ D-mannitol [extracellular] | several | - | - | -